Exchange and demand reactions in an organism or community that the file does not name
Subsystem of bin27.mdl (vicru93/Community-scale-metabolic-modelling-in-AD), a genome-scale metabolic model of an organism or community that the file does not name. It holds 82 reactions.

Boundary reactions, extracellular space, both ways: Tetrathionate; Enterobactin; Cl-; Ni2+; Fe-enterochlin; L-Proline; Uracil; Ala-Ala; H2O; AMP; TRHL; Sucrose; Dulcose; Salicin; L-Tryptophan; L-Aspartate; Fe2+; Ca2+; Cu2+; Formate; Sulfite; Mn2+; CO2; BIOT; D-Glucose; Na+; N-Acetyl-D-glucosamine; L-Valine; Pyruvate; Mg; Maltose; D-Ribose; Ethanol; GLUM; H2S; Phosphate; Thiamin; Ursin; Pb; L-Leucine; Citrate; Nitrite; K+; Putrescine; Riboflavin; Acetaldehyde; L-Methionine; D-Mannose; Acetate; L-Isoleucine; D-Methionine; Sulfate; n-Butanol; Cys-Gly; Zn2+; D-Mannitol; Gly-Cys; Co2+; H2S2O3; 5-Aminolevulinate; Cd2+; H+; O2; GSH; CoA; Hg2+; Methanol; Adenosine 3-5-bisphosphate; Propionate; chromate; Folate; NH3; L-Methionine S-oxide; L-Arginine; fe3; D-Lactate; Ornithine; L-methionine R-oxide; Spermidine; D-Fructose.

Boundary reactions, cytosol, leaves the system: glycogen(n-1); Biomass.